Pathway: Phenylalanine, tyrosine and tryptophan biosynthesis - Wolbachia endosymbiont of Dipetalonema caudispina
KEGG pathway weu00400
Organism: Wolbachia endosymbiont of Dipetalonema caudispina (Prokaryotes > Bacteria > Alphaproteobacteria > Wolbachia)
The steps and any description are KEGG's general ones. This genome's genes are matched to them by orthology.
Class: Metabolism > Amino acid metabolism

[Reactions]
- Phenylpyruvate <=> L-Phenylalanine. L-Phenylalanine + 2-Oxoglutarate <=> Phenylpyruvate + L-Glutamate (R00694, EC 2.6.1.1). Catalysed by aspartate aminotransferase: GOY14_00015.
- 3-(4-Hydroxyphenyl)pyruvate <=> L-Tyrosine. L-Tyrosine + 2-Oxoglutarate <=> 3-(4-Hydroxyphenyl)pyruvate + L-Glutamate (R00734, EC 2.6.1.1). Catalysed by aspartate aminotransferase: GOY14_00015.
